Folate Biosynthesis in an organism or community that the file does not name
Subsystem of 07_14_2015_model (marichards/methanococcus), a genome-scale metabolic model of an organism or community that the file does not name. It holds 6 reactions and 2 genes.

1. GTP 7,8-8,9-dihydrolase, EC 3.5.4.16
   H2O + GTP -> Formamidopyrimidine_nucleoside_triphosphate  (cytosol)
   Genes: mmp0034

2. Formamidopyrimidine nucleoside triphosphate 7,8-8,9-dihydrolase, EC 3.5.4.16
   H2O + Formamidopyrimidine_nucleoside_triphosphate <-> H + 2_5-Diaminopyrimidine_nucleoside_triphosphate + Formate  (cytosol)
   Genes: mmp0034

3. GTP 7,8-8,9-dihydrolase, EC 3.5.4.16, 6.-.-.-
   2_5-Diaminopyrimidine_nucleoside_triphosphate <-> 2_5-Diamino-6-5'-triphosphoryl-3'_4'-trihydroxy-2'-oxopentyl-_amino-4-oxopyrimidine  (cytosol)
   Genes: mmp0034

4. 2-Amino-4-hydroxy-6-(erythro-1,2,3-trihydroxypropyl), EC 3.5.4.16
   2_5-Diamino-6-5'-triphosphoryl-3'_4'-trihydroxy-2'-oxopentyl-_amino-4-oxopyrimidine -> H2O + 7_8-Dihydroneopterin_3'-triphosphate  (cytosol)
   Genes: mmp0034

5. GTP 7,8-8,9-dihydrolase, EC 3.5.4.16
   H2O + GTP -> H + Formate + 7_8-Dihydroneopterin_3'-triphosphate  (cytosol)
   Genes: mmp0034

6. dUTP nucleotidohydrolase, EC 3.6.1.19, 3.6.1.23
   H2O + dUTP -> PPi + dUMP  (cytosol)
   Genes: mmp1075

Genes: mmp0034, mmp1075